698952.3 (emmamglass/bacterialvaginosis_interactions): Valine, leucine and isoleucine biosynthesis
Organism: Gardnerella vaginalis 0288E
3 reactions and 3 genes.
The model file names no subsystems; reactions are grouped by the subsystem or pathway that their identifiers have in BiGG, VMH, KEGG or MetaCyc, so a group may be only a fragment of its pathway.
The model names genes by KEGG entries, such as gvh:HMPREF9231_0674. These are probably homologs, not this organism's own genes.

reaction | equation | compartment | EC | gene rule | PMID
rxn27667_c: Acetolactate Synthase | Pyruvate + H+ + 2-Oxobutyrate <-> CO2 + 2-Aceto-2-hydroxybutanoate | cytosol | 2.2.1.6 | gvh:HMPREF9231_0674 | -
rxn30334_c: (S)-2-acetolactate pyruvate-lyase (carboxylating) | 2 Pyruvate + H+ -> CO2 + (2S)-2-hydroxy-2-methyl-3-oxobutanoate | cytosol | 2.2.1.6, 4.1.3.18 | gvh:HMPREF9231_0674 | -
rxn29946_c: Valine--Pyruvate Aminotransferase | Pyruvate + L-Valine <-> L-Alanine + 3-Methyl-2-oxobutanoate | cytosol | 2.6.1.66 | gvg:HMPREF0421_20798 or gvh:HMPREF9231_0108 | -

Genes: gvh:HMPREF9231_0674, gvg:HMPREF0421_20798, gvh:HMPREF9231_0108